One subsystem of Lactobacillus plantarum strain RI-140 (Tjmoutinho/Lactobacillus), a genome-scale metabolic model of Lactiplantibacillus plantarum: 3 reactions and 3 genes.
The model file names no subsystems; reactions are grouped by the subsystem or pathway that their identifiers have in BiGG, VMH, KEGG or MetaCyc, so a group may be only a fragment of its pathway.

- L-Glutamate <=> D-Glutamate in the cytosol. glutamate racemase (EC 5.1.1.3), encoded by 1590_._369_._peg_._2924 or 1590_._369_._peg_._1251.
- ATP + D-Glutamate + UDP-N-acetylmuramoyl-L-alanine => ADP + Phosphate + H+ + UDP-N-acetylmuramoyl-L-alanyl-D-glutamate in the cytosol. UDP-N-acetylmuramoyl-L-alanine:D-glutamate ligase(ADP-forming) (EC 6.3.2.9), encoded by 1590_._369_._peg_._1266.
- ATP + L-Alanine + UDP-MurNAc => ADP + Phosphate + H+ + UDP-N-acetylmuramoyl-L-alanine in the cytosol. UDP-N-acetylmuramate:L-alanine ligase (ADP-forming) (EC 6.3.2.8), no gene assigned.

Subsystem: D-Glutamine and D-glutamate metabolism